Pathway: Terpenoid backbone biosynthesis - Streptococcus thermophilus LMG 18311
KEGG pathway stl00900
Organism: Streptococcus thermophilus LMG 18311 (Prokaryotes > Bacteria > Bacilli > Streptococcus)
The steps and any description are KEGG's general ones. This genome's genes are matched to them by orthology.
Class: Metabolism > Metabolism of terpenoids and polyketides

Terpenoids, also known as isoprenoids, are a large class of natural products consisting of isoprene (C5) units. There are two biosynthetic pathways, the mevalonate pathway and the non-mevalonate pathway or the MEP/DOXP pathway, for the terpenoid building blocks: isopentenyl diphosphate (IPP) and dimethylallyl diphosphate (DMAPP). The action of prenyltransferases then generates higher-order building blocks: geranyl diphosphate (GPP), farsenyl diphosphate (FPP), and geranylgeranyl diphosphate (GGPP), which are the precursors of monoterpenoids (C10), sesquiterpenoids (C15), and diterpenoids (C20), respectively. Condensation of these building blocks gives rise to the precursors of sterols (C30) and carotenoids (C40). The MEP/DOXP pathway is absent in higher animals and fungi, but in green plants the MEP/DOXP and mevalonate pathways co-exist in separate cellular compartments. The MEP/DOXP pathway, operating in the plastids, is responsible for the formation of essential oil monoterpenes and linalyl acetate, some sesquiterpenes, diterpenes, and carotenoids and phytol. The mevalonate pathway, operating in the cytosol, gives rise to triterpenes, sterols, and most sesquiterpenes.

C10-C20 isoprenoid biosynthesis, bacteria (module M00364, complete in this genome):
(1) Dimethylallyl diphosphate + Isopentenyl diphosphate => Geranyl diphosphate. Dimethylallyl diphosphate + Isopentenyl diphosphate <=> Diphosphate + Geranyl diphosphate (R01658, EC 2.5.1.1). Catalysed by geranylgeranyl diphosphate synthase, type II: ispA (stu1216).
(2) Geranyl diphosphate + Isopentenyl diphosphate => trans,trans-Farnesyl diphosphate. Geranyl diphosphate + Isopentenyl diphosphate <=> Diphosphate + trans,trans-Farnesyl diphosphate (R02003, EC 2.5.1.10). Catalysed by geranylgeranyl diphosphate synthase, type II: ispA.
(3) trans,trans-Farnesyl diphosphate + Isopentenyl diphosphate => Geranylgeranyl diphosphate. trans,trans-Farnesyl diphosphate + Isopentenyl diphosphate <=> Diphosphate + Geranylgeranyl diphosphate (R02061, EC 2.5.1.29). Catalysed by geranylgeranyl diphosphate synthase, type II: ispA.

C5 isoprenoid biosynthesis, mevalonate pathway (module M00095, partly present):
(1) Acetyl-CoA <=> Acetoacetyl-CoA. Reaction R00238. No gene is listed for this step.
(2) Acetoacetyl-CoA + Acetyl-CoA => (S)-3-Hydroxy-3-methylglutaryl-CoA. (S)-3-Hydroxy-3-methylglutaryl-CoA + CoA <=> Acetyl-CoA + H2O + Acetoacetyl-CoA (R01978, EC 2.3.3.10). Catalysed by hydroxymethylglutaryl-CoA synthase: mvaS (stu0577).
(3) (S)-3-Hydroxy-3-methylglutaryl-CoA => (R)-Mevalonate. Reaction R02082. No gene is listed for this step.
(4) (R)-Mevalonate => (R)-5-Phosphomevalonate. ATP + (R)-Mevalonate <=> ADP + (R)-5-Phosphomevalonate (R02245, EC 2.7.1.36). Catalysed by mevalonate kinase: mvaK1 (stu0559).
(5) (R)-5-Phosphomevalonate => (R)-5-Diphosphomevalonate. ATP + (R)-5-Phosphomevalonate <=> ADP + (R)-5-Diphosphomevalonate (R03245, EC 2.7.4.2). Catalysed by phosphomevalonate kinase: mvaK2 (stu0561).
(6) (R)-5-Diphosphomevalonate => Isopentenyl diphosphate. ATP + (R)-5-Diphosphomevalonate <=> ADP + Orthophosphate + Isopentenyl diphosphate + CO2 (R01121, EC 4.1.1.33). Catalysed by diphosphomevalonate decarboxylase: mvaD (stu0560).
(7) Isopentenyl diphosphate <=> Dimethylallyl diphosphate (R01123, EC 5.3.3.2). Catalysed by isopentenyl-diphosphate Delta-isomerase: idi (stu0562).

Further reactions:
(S)-3-Hydroxy-3-methylglutaryl-CoA <=> (R)-Mevalonate. (R)-Mevalonate + CoA + 2 NAD+ <=> (S)-3-Hydroxy-3-methylglutaryl-CoA + 2 NADH + 2 H+ (R02081, EC 1.1.1.88). Catalysed by hydroxymethylglutaryl-CoA reductase: mvaA (stu0576).
trans,trans-Farnesyl diphosphate => di-trans,poly-cis-Undecaprenyl diphosphate. trans,trans-Farnesyl diphosphate + 8 Isopentenyl diphosphate <=> di-trans,poly-cis-Undecaprenyl diphosphate + 8 Diphosphate (R06447, EC 2.5.1.31). Catalysed by undecaprenyl diphosphate synthase: uppS (stu0197).

Compounds on the reference map, across all species:
Pyruvate; Acetyl-CoA; D-Glyceraldehyde 3-phosphate; Isopentenyl diphosphate; Dimethylallyl diphosphate; Acetoacetyl-CoA; Geranyl diphosphate; Geranylgeranyl diphosphate; (S)-3-Hydroxy-3-methylglutaryl-CoA; (R)-Mevalonate; trans,trans-Farnesyl diphosphate; Dolichyl diphosphate; (R)-5-Phosphomevalonate; (2E,6E)-Farnesol; (R)-5-Diphosphomevalonate; all-trans-Hexaprenyl diphosphate; cis-1,4-Polyisoprene; 2-trans,6-trans-Farnesal; all-trans-Nonaprenyl diphosphate; all-trans-Octaprenyl diphosphate; all-trans-Heptaprenyl diphosphate; Protein C-terminal S-farnesyl-L-cysteine; di-trans,poly-cis-Undecaprenyl diphosphate; Protein C-terminal S-farnesyl-L-cysteine methyl ester; Phytyl diphosphate; ditrans,polycis-Polyprenyl diphosphate; 2-C-Methyl-D-erythritol 4-phosphate; 4-(Cytidine 5'-diphospho)-2-C-methyl-D-erythritol; 2-Phospho-4-(cytidine 5'-diphospho)-2-C-methyl-D-erythritol; 1-Deoxy-D-xylulose 5-phosphate; 2-C-Methyl-D-erythritol 2,4-cyclodiphosphate; 1-Hydroxy-2-methyl-2-butenyl 4-diphosphate; Isoprene; 2-cis,6-trans-Farnesyl diphosphate; all-trans-Decaprenyl diphosphate; trans,octacis-Decaprenyl diphosphate; Farnesylcysteine; 2-cis,6-cis-Farnesyl diphosphate; tritrans,heptacis-Undecaprenyl diphosphate; trans,polycis-Polyprenyl diphosphate; S-Farnesyl protein; trans,trans-Farnesyl phosphate; Isopentenyl phosphate; (R)-Mevalonate 3-phosphate; (R)-Mevalonate 3,5-bisphosphate

Modules complete in this genome:
C10-C20 isoprenoid biosynthesis, bacteria (M00364)
